One subsystem of Path2Models BMID000000142094, a genome-scale metabolic model of Bacillus subtilis QB928: 45 reactions and 39 genes.
The model assigns no subsystems; reactions are grouped by the KEGG pathway of their KEGG reaction, so a group may be only a fragment of its pathway. Arrows are two-way because the pipeline did not curate directions.

reaction | equation | compartment | EC | gene rule | PMID
L-Glutamate:ammonia ligase (ADP-forming) | H(+) + L-glutamine zwitterion + ADP + phosphate <=> NH4(+) + ATP + L-glutamate | intracellular | 6.3.1.2 | B657_17460 or B657_02430 or B657_14830 | -
L-glutamate:NAD+ oxidoreductase (deaminating) | H2O + NAD(+) + L-glutamate <=> H(+) + NADH(2-) + NH4(+) + 2-oxoglutarate | intracellular | 1.4.1.2, 1.4.1.3, 1.4.1.4 | B657_22960 or B657_09570 or B657_18450 or B657_22370 | -
L-Ornithine:2-oxo-acid aminotransferase | L-ornithinium(1+) + 2-oxoglutarate <=> L-glutamic 5-semialdehyde zwitterion + L-glutamate | intracellular | 2.6.1.13 | B657_40340 | -
L-Glutamate 5-semialdehyde:NAD+ oxidoreductase | H2O + L-glutamic 5-semialdehyde zwitterion + NAD(+) <=> 2 H(+) + NADH(2-) + L-glutamate | intracellular | 1.5.1.12 | B657_03210 or B657_37780 | -
L-Glutamine amidohydrolase | H2O + L-glutamine zwitterion <=> NH4(+) + L-glutamate | intracellular | 1.4.1.13, 1.4.7.1, 3.5.1.2, 3.5.1.38, 4.3.3.6, 6.3.5.4, 6.3.5.5 | B657_02430 or B657_14830 or B657_17460 | -
(S)-1-pyrroline-5-carboxylate:NAD+ oxidoreductase | 2 H2O + (S)-1-pyrroline-5-carboxylate + NAD(+) <=> H(+) + NADH(2-) + L-glutamate | intracellular | 1.5.1.-, 1.5.1.12 | B657_03210 or B657_37780 | -
(S)-1-pyrroline-5-carboxylate:NADP+ oxidoreductase | 2 H2O + (S)-1-pyrroline-5-carboxylate + NADP(+) <=> H(+) + NADPH + L-glutamate | intracellular | 1.5.1.12 | B657_03210 or B657_37780 | -
acetyl-CoA:L-glutamate N-acetyltransferase | H(+) + CoA + N-acetyl-L-glutamate(2-) <=> acetyl-CoA(4-) + L-glutamate | intracellular | 2.1.4.1, 2.3.1.1 | B657_11200 | -
acetyl-CoA:putrescine N-acetyltransferase | H(+) + N-acetylputrescinium + CoA <=> putrescine + acetyl-CoA(4-) | intracellular | 2.3.1.57 | B657_26600 | -
S-adenosylmethioninamine:putrescine 3-aminopropyltransferase | H(+) + spermidine(3+) + 5'-S-methyl-5'-thioadenosine <=> putrescine + S-adenosylmethioninaminium | intracellular | 2.5.1.16 | B657_37500 | -
S-adenosyl-L-methionine carboxy-lyase [(5-deoxy-5-adenosyl)(3-aminopropyl)methylsulfonium-forming] | H(+) + S-adenosyl-L-methionine <=> CO(2) + S-adenosylmethioninaminium | intracellular | 4.1.1.50 | B657_29010 | -
S-adenosylmethioninamine:spermidine 3-aminopropyltransferase | H(+) + 5'-S-methyl-5'-thioadenosine + spermine(4+) <=> spermidine(3+) + S-adenosylmethioninaminium | intracellular | 2.5.1.16, 2.5.1.22 | B657_37500 | -
Urea amidohydrolase | 2 H(+) + urea + H2O <=> CO(2) + 2 NH4(+) | intracellular | 3.5.1.5 | B657_36640 or B657_36650 or B657_36660 | -
N-Acetylputrescine:oxygen oxidoreductase(deaminating)(flavin-containing) | H(+) + NH4(+) + 4-acetamidobutanal + hydrogen peroxide <=> H(+) + N-acetylputrescinium + H2O + dioxygen | intracellular | 1.4.3.4 | B657_19020 | -
N-Acetylputrescine acetylhydrolase | putrescine + acetate <=> N-acetylputrescinium + H2O | intracellular | 3.5.1.62 | B657_26600 | -
L-Arginine,NADPH:oxygen oxidoreductase (N-(omega)-hydroxyarginine-forming) | H(+) + dioxygen + NADPH + L-argininium(1+) <=> H(+) + N(omega)-hydroxyarginine + H2O + NADP(+) | intracellular | 1.14.13.165, 1.14.13.39 | B657_07630 | -
N-acetyl-L-glutamate-5-semialdehyde:NADP+ 5-oxidoreductase (phosphrylating) | H(+) + N-acetyl-L-gamma-glutamyl phosphate(3-) + NADPH <=> 2-acetamido-5-oxopentanoate + NADP(+) + phosphate | intracellular | 1.2.1.38 | B657_11190 | -
L-Proline:NADP+ 5-oxidoreductase | 2 H(+) + (S)-1-pyrroline-5-carboxylate + NADPH <=> L-proline + NADP(+) | intracellular | 1.5.1.2 | B657_12910 or B657_18480 or B657_23800 or B657_03200 or B657_32850 | -
trans-4-Hydroxy-L-proline:NADP+ 5-oxidoreductase | H(+) + H(+) + NADPH + 1-pyrroline-3-hydroxy-5-carboxylate <=> NADP(+) + trans-4-hydroxy-L-proline zwitterion | intracellular | 1.5.1.12, 1.5.1.2 | B657_12910 or B657_18480 or B657_23800 | -
trans-4-Hydroxy-L-proline:NAD+ 5-oxidoreductase | H(+) + H(+) + NADH(2-) + 1-pyrroline-3-hydroxy-5-carboxylate <=> NAD(+) + trans-4-hydroxy-L-proline zwitterion | intracellular | 1.5.1.12, 1.5.1.2 | B657_12910 or B657_18480 or B657_23800 | -
trans-4-Hydroxy-L-proline:(acceptor) oxidoreductase | H(+) + FADH2 + 1-pyrroline-3-hydroxy-5-carboxylate <=> trans-4-hydroxy-L-proline zwitterion + FAD | intracellular | 1.5.-.-, 1.5.1.12, 1.5.99.8 | B657_12910 or B657_18480 or B657_23800 | -
L-Proline:NAD+ 5-oxidoreductase | H(+) + H(+) + NADH(2-) + (S)-1-pyrroline-5-carboxylate <=> L-proline + NAD(+) | intracellular | 1.5.1.2, 1.5.99.8 | B657_12910 or B657_18480 or B657_23800 or B657_03200 or B657_32850 | -
L-1-Pyrroline-3-hydroxy-5-carboxylate:NAD+ oxidoreductase | 2 H2O + NAD(+) + 1-pyrroline-3-hydroxy-5-carboxylate <=> H(+) + NADH(2-) + 4-hydroxy-L-glutamate(1-) | intracellular | 1.5.1.-, 1.5.1.12 | B657_03210 or B657_37780 | -
L-1-Pyrroline-3-hydroxy-5-carboxylate:NADP+ oxidoreductase | 2 H2O + NADP(+) + 1-pyrroline-3-hydroxy-5-carboxylate <=> H(+) + 4-hydroxy-L-glutamate(1-) + NADPH | intracellular | 1.5.1.12 | B657_03210 or B657_37780 | -
L-erythro-4-Hydroxyglutamate:NAD+ oxidoreductase | H2O + L-4-hydroxyglutamate semialdehyde + NAD(+) <=> 2 H(+) + NADH(2-) + 4-hydroxy-L-glutamate(1-) | intracellular | 1.5.1.12, 1.5.99.8 | B657_03210 or B657_37780 or B657_03200 or B657_32850 | -
L-erythro-4-hydroxyglutamate:2-oxoglutarate aminotransferase | 2-oxoglutarate + 4-hydroxy-L-glutamate(1-) <=> L-glutamate + D-4-hydroxy-2-oxoglutarate | intracellular | 2.6.1.1, 2.6.1.23 | B657_09570 or B657_22370 or B657_09670 | -
D-Aspartate:2-oxoglutarate aminotransferase | 4-hydroxy-L-glutamate(1-) + oxaloacetate <=> D-4-hydroxy-2-oxoglutarate + D-aspartate(1-) | intracellular | 2.6.1.21 | B657_09670 or B657_09570 or B657_22370 | -
D-4-Hydroxy-2-oxoglutarate glyoxylate-lyase | pyruvate + glyoxylate <=> D-4-hydroxy-2-oxoglutarate | intracellular | 4.1.1.3, 4.1.2.14, 4.1.3.16 | B657_22100 | -
N2-Acetyl-L-ornithine:L-glutamate N-acetyltransferase | L-ornithinium(1+) + N-acetyl-L-glutamate(2-) <=> N(2)-acetyl-L-ornithine zwitterion + L-glutamate | intracellular | 2.3.1.35 | B657_11200 or B657_15350 or B657_19710 | -
N2-Acetyl-L-ornithine amidohydrolase | H2O + N(2)-acetyl-L-ornithine zwitterion <=> L-ornithinium(1+) + acetate | intracellular | 3.5.1.14, 3.5.1.16 | B657_15350 or B657_19710 or B657_11200 | -
Carbamoyl-phosphate:L-ornithine carbamoyltransferase | H(+) + L-citrulline zwitterion + phosphate <=> L-ornithinium(1+) + carbamoyl phosphate(2-) | intracellular | 2.1.3.3 | B657_11250 | -
L-Arginine amidinohydrolase | H2O + L-argininium(1+) <=> L-ornithinium(1+) + urea | intracellular | 3.5.3.1 | B657_40320 | -
Agmatine amidinohydrolase | H2O + agmatinium(2+) <=> urea + putrescine | intracellular | 3.5.3.11 | B657_37490 | -
N-acetyl-L-citrulline amidohydrolase | H2O + N-acetyl-L-citrullinate <=> L-citrulline zwitterion + acetate | intracellular | 3.5.1.16, 3.5.1.- | B657_15350 or B657_19710 | -
L-Citrulline:L-aspartate ligase (AMP-forming) | H(+) + diphosphate(3-) + AMP + (N(omega)-L-arginino)succinate(1-) <=> L-citrulline zwitterion + ATP + L-aspartate(1-) | intracellular | 6.3.4.5 | B657_29450 | -
N-(omega)-Hydroxyarginine,NADPH:oxygen oxidoreductase (nitric-oxide-forming) | H(+) + 2 H2O + 2 L-citrulline zwitterion + 2 nitric oxide + NADP(+) <=> 2 H(+) + 2 N(omega)-hydroxyarginine + 2 dioxygen + NADPH | intracellular | 1.14.13.165, 1.14.13.39 | B657_07630 | -
L-Arginine,NADPH:oxygen oxidoreductase (nitric-oxide-forming) | 4 H2O + 2 L-citrulline zwitterion + 2 nitric oxide + 3 NADP(+) <=> H(+) + 4 dioxygen + 3 NADPH + 2 L-argininium(1+) | intracellular | 1.14.13.165, 1.14.13.39 | B657_07630 | -
2-(Nomega-L-arginino)succinate arginine-lyase (fumarate-forming) | L-argininium(1+) + fumarate(2-) <=> (N(omega)-L-arginino)succinate(1-) | intracellular | 4.3.2.1 | B657_29440 | -
L-Arginine iminohydrolase | H2O + L-argininium(1+) <=> NH4(+) + L-citrulline zwitterion | intracellular | 3.5.3.15, 3.5.3.6 | B657_07630 | -
L-Glutamate:NADP+ oxidoreductase (deaminating) | H2O + NADP(+) + L-glutamate <=> H(+) + NH4(+) + 2-oxoglutarate + NADPH | intracellular | 1.4.1.13, 1.4.1.2, 1.4.1.3, 1.4.1.4 | B657_09570 or B657_18450 or B657_22370 or B657_22960 | -
ATP:L-glutamate 5-phosphotransferase | ATP + L-glutamate <=> L-gamma-glutamyl phosphate(2-) + ADP | intracellular | 2.7.2.11 | B657_13120 or B657_18470 | -
L-glutamate-5-semialdehyde:NADP+ 5-oxidoreductase (phosphorylating) | H(+) + L-gamma-glutamyl phosphate(2-) + NADPH <=> L-glutamic 5-semialdehyde zwitterion + NADP(+) + phosphate | intracellular | 1.2.1.41 | B657_13130 | -
L-proline:(acceptor) oxidoreductase | H(+) + AH2 + (S)-1-pyrroline-5-carboxylate <=> L-proline + an oxidized electron acceptor | intracellular | 1.5.99.8 | B657_03200 or B657_32850 or B657_12910 or B657_18480 or B657_23800 | -
R00135 | H2O + a peptide <=> L-proline + a peptide | intracellular | 3.4.11.5 | B657_03660 | -
ATP:N-acetyl-L-glutamate 5-phosphotransferase | ATP + N-acetyl-L-glutamate(2-) <=> N-acetyl-L-gamma-glutamyl phosphate(3-) + ADP | intracellular | 2.7.2.8 | B657_11210 | -

Genes: B657_36640, B657_36650, B657_36660, B657_29450, B657_29440, B657_22960, B657_09570, B657_18450, B657_22370, B657_17460, B657_02430, B657_14830, B657_03210, B657_37780, B657_37500, B657_29010, B657_11250, B657_40320, B657_11200, B657_11210, B657_11190, B657_15350, B657_19710, B657_40340, B657_12910, B657_18480, B657_23800, B657_03200, B657_32850, B657_03660, B657_09670, B657_22100, B657_07630, B657_37490, B657_13120, B657_18470, B657_13130, B657_26600, B657_19020

Subsystem: Arginine and proline metabolism